GCF_016027455.1 (allons42/eBiota): Oxidative Phosphorylation
Organism: an organism or community that the file does not name
42 reactions and 74 genes.
The model file names no subsystems; reactions are grouped by the subsystem or pathway that their identifiers have in BiGG, VMH, KEGG or MetaCyc, so a group may be only a fragment of its pathway.

1. ATP synthase (four protons for one ATP) (periplasm) (ATPS4rpp), EC 3.6.3.14
   ADP [cytosol] + Phosphate [cytosol] + 4 H+ [periplasm] => ATP [cytosol] + 3 H+ [cytosol] + H2O [cytosol]
   Genes: WP_006028064.1 or (WP_006023932.1 and WP_006023934.1 and WP_006023935.1 and WP_006023939.1 and WP_041861550.1) or (WP_006023932.1 and WP_006023934.1 and WP_006023935.1 and WP_006023936.1 and WP_006023939.1 and WP_041861550.1) or (WP_006023934.1 and WP_006023935.1 and WP_006023936.1 and WP_006023939.1 and WP_009914023.1 and WP_041861550.1)

2. Calcium transport via ABC system (CA2abc), EC 3.6.3.8
   ATP [cytosol] + H2O [cytosol] + Calcium [extracellular space] => ADP [cytosol] + Calcium [cytosol] + H+ [cytosol] + Phosphate [cytosol]
   Genes: WP_006027226.1

3. Cytochrome oxidase bd (ubiquinol-8: 2 protons) (CYTBD)
   2 H+ [cytosol] + 0.5 O2 [cytosol] + Ubiquinol-8 [cytosol] => H2O [cytosol] + Ubiquinone-8 [cytosol] + 2 H+ [extracellular space]
   Genes: WP_006024465.1 or (WP_006024465.1 and WP_006024466.1)

4. Cytochrome oxidase bd (ubiquinol-8: 2 protons) (periplasm) (CYTBDpp)
   2 H+ [cytosol] + 0.5 O2 [cytosol] + Ubiquinol-8 [cytosol] => H2O [cytosol] + Ubiquinone-8 [cytosol] + 2 H+ [periplasm]
   Genes: WP_006024465.1 or (WP_006024465.1 and WP_006024466.1) or (WP_006029065.1 and WP_009914212.1)

5. Cytochrome oxidase bo3 (ubiquinol-8: 2.5 protons) (CYTBO3)
   2.5 H+ [cytosol] + 0.5 O2 [cytosol] + Ubiquinol-8 [cytosol] => H2O [cytosol] + Ubiquinone-8 [cytosol] + 2.5 H+ [extracellular space]
   Genes: WP_006025862.1 and WP_006028018.1 and WP_006028020.1 and WP_045554717.1

6. Cytochrome oxidase bo3 (ubiquinol-8: 4 protons) (periplasm) (CYTBO3_4pp)
   4 H+ [cytosol] + 0.5 O2 [cytosol] + Ubiquinol-8 [cytosol] => H2O [cytosol] + Ubiquinone-8 [cytosol] + 4 H+ [periplasm]
   Genes: WP_006025861.1 or (WP_006025861.1 and WP_006028020.1 and WP_045554717.1) or (WP_006025862.1 and WP_006028020.1 and WP_045554717.1) or (WP_006025861.1 and WP_006025862.1 and WP_006028020.1 and WP_045554717.1) or (WP_006025862.1 and WP_006028018.1 and WP_006028020.1 and WP_045554717.1)

7. Formate dehydrogenase (quinone-8: 2 protons) (FDH2), EC 1.2.2.1
   Formate [cytosol] + 3 H+ [cytosol] + Ubiquinone-8 [cytosol] => CO2 [cytosol] + Ubiquinol-8 [cytosol] + 2 H+ [extracellular space]
   Genes: WP_006026014.1 or (WP_006028673.1 and WP_082262298.1)

8. Formate dehydrogenase (quinone-8) (periplasm) (FDH4pp)
   2 H+ [cytosol] + Ubiquinone-8 [cytosol] + Formate [periplasm] => Ubiquinol-8 [cytosol] + CO2 [periplasm] + H+ [periplasm]
   Genes: WP_006028673.1 or WP_082262298.1 or (WP_006028673.1 and WP_082262298.1)

9. Formate dehydrogenase (quinone-8) (periplasm) (FDH4pp_1), EC 1.2.2.1
   2 H+ [cytosol] + Ubiquinone-8 [cytosol] + Formate [periplasm] => CO2 [cytosol] + Ubiquinol-8 [cytosol] + H+ [periplasm]
   Genes: WP_006028673.1 or (WP_006028673.1 and WP_082262298.1)

10. Glycerol-3-phosphate dehydrogenase (ubiquinone-8) (G3PD5)
   Glycerol 3-phosphate + Ubiquinone-8 => Dihydroxyacetone phosphate + Ubiquinol-8  (cytosol)
   Genes: WP_006024619.1 or WP_006027959.1 or WP_009917189.1

11. L-Lactate dehydrogenase (ubiquinone) (L_LACD2), EC 1.1.2.3
   L-Lactate + Ubiquinone-8 => Pyruvate + Ubiquinol-8  (cytosol)
   Genes: WP_006029710.1 or WP_009915486.1 or (WP_006025781.1 and WP_006028995.1 and WP_006028996.1) or (WP_006028995.1 and WP_006028996.1 and WP_043283217.1)

12. NADH2r
   H+ + NADH + Ubiquinone => NAD+ + Ubiquinol  (cytosol)
   Genes: WP_006025107.1 and WP_006025114.1 and WP_006027183.1 and WP_009911792.1

13. NADH dehydrogenase (ubiquinone-8 ) (NADH5)
   H+ + NADH + Ubiquinone-8 => NAD+ + Ubiquinol-8  (cytosol)
   Genes: WP_006027822.1 or (WP_006025107.1 and WP_006025114.1 and WP_006027183.1 and WP_009911792.1)

14. NADPH Quinone Reductase (Ubiquinone-8) (NADPHQR2)
   H+ + NADPH + Ubiquinone-8 => NADP+ + Ubiquinol-8  (cytosol)
   Genes: WP_006025062.1

15. NAD transhydrogenase (NADTRHD), EC 1.6.1.3
   NAD+ + NADPH => NADH + NADP+  (cytosol)
   Genes: WP_009913554.1 or (WP_009913553.1 and WP_009913554.1)

16. Nitrate reductase (Ubiquinol-8) (NO3R1)
   2 H+ [cytosol] + Nitrate [cytosol] + Ubiquinol-8 [cytosol] => H2O [cytosol] + Nitrite [cytosol] + Ubiquinone-8 [cytosol] + 2 H+ [extracellular space]
   Genes: WP_006027168.1 and WP_006027169.1 and WP_006027170.1 and WP_043282486.1

17. Nitrite Reductase (NADH) (NTRIR2x), EC 1.7.1.4
   5 H+ + 3 NADH + Nitrite => 2 H2O + 3 NAD+ + Ammonium  (cytosol)
   Genes: WP_006027102.1 or WP_043281987.1 or (WP_006027102.1 and WP_006027103.1)

18. Nitrate reductase (Ubiquinol-8) (periplasm) (NO3R1pp)
   2 H+ [cytosol] + Nitrate [cytosol] + Ubiquinol-8 [cytosol] => H2O [cytosol] + Nitrite [cytosol] + Ubiquinone-8 [cytosol] + 2 H+ [periplasm]
   Genes: (WP_006027168.1 and WP_006027169.1 and WP_006027170.1) or (WP_006025931.1 and WP_006025932.1 and WP_006027167.1 and WP_006027168.1) or (WP_006025931.1 and WP_006025932.1 and WP_006027168.1 and WP_043282486.1) or (WP_006025931.1 and WP_006027168.1 and WP_006027169.1 and WP_043282486.1) or (WP_006025932.1 and WP_006027167.1 and WP_006027168.1 and WP_006027170.1) or (WP_006027168.1 and WP_006027169.1 and WP_006027170.1 and WP_043282486.1)

19. QRr
   H+ + NADPH + Ubiquinone => NADP+ + Ubiquinol  (cytosol)
   Genes: WP_006025099.1

20. Succinate dehyrdogenase (SUCD4)
   FADH2 + Ubiquinone-8 => FAD + Ubiquinol-8  (cytosol)
   Genes: WP_006028605.1 and WP_006028608.1 and WP_009915682.1

21. Succinate dehydrogenase (irreversible) (SUCDi)
   Ubiquinone-8 + Succinate => Fumarate + Ubiquinol-8  (cytosol)
   Genes: (WP_006028608.1 and WP_009915682.1) or (WP_006028605.1 and WP_006028608.1 and WP_009915682.1) or (WP_006028606.1 and WP_006028608.1 and WP_009915682.1) or (WP_006028605.1 and WP_006028606.1 and WP_006028608.1 and WP_009915682.1)

22. NAD(P) transhydrogenase (THD2), EC 1.6.1.1
   NADH [cytosol] + NADP+ [cytosol] + 2 H+ [extracellular space] => 2 H+ [cytosol] + NAD+ [cytosol] + NADPH [cytosol]
   Genes: WP_009913553.1 and WP_009913554.1

23. NAD(P) transhydrogenase (periplasm) (THD2pp), EC 1.6.1.1
   NADH [cytosol] + NADP+ [cytosol] + 2 H+ [periplasm] => 2 H+ [cytosol] + NAD+ [cytosol] + NADPH [cytosol]
   Genes: WP_009913553.1 and WP_009913554.1

24. Thioredoxin reductase (NADPH) (TRDR), EC 1.8.1.9
   H+ + NADPH + Oxidized thioredoxin => NADP+ + Reduced thioredoxin  (cytosol)
   Genes: WP_006024763.1 or WP_006025597.1 or WP_006028552.1 or WP_006029660.1 or (WP_006024763.1 and WP_009917547.1) or (WP_006025597.1 and WP_006026981.1)

25. CYO1a
   2 H+ [cytosol] + 2 Ferricytochrome c [cytosol] + Ubiquinol [cytosol] => 2 H+ [extracellular space] + 2 Ferrocytochrome c C42H53FeN8O6S2 [cytosol] + Ubiquinone [cytosol]

26. CYO1b
   0.5 O2 + 2 Ferrocytochrome c C42H53FeN8O6S2 => H2O + 2 Ferricytochrome c  (cytosol)
   Genes: WP_006024427.1 and WP_006024429.1 and WP_006024431.1 and WP_043281979.1

27. CYO1 KT (CYO1_KT)
   2 H+ [cytosol] + Ubiquinol-8 [cytosol] + 2 Ferricytochrome c [cytosol] => Ubiquinone-8 [cytosol] + 2 H+ [periplasm] + 2 Ferrocytochrome c C42H53FeN8O6S2 [cytosol]
   Genes: WP_006029369.1 and WP_009913761.1 and WP_009913762.1

28. Cytochrome oxidase bd (menaquinol-8: 2 protons) (periplasm) (CYTBD2pp)
   2 H+ [cytosol] + Menaquinol 8 [cytosol] + 0.5 O2 [cytosol] => H2O [cytosol] + Menaquinone 8 [cytosol] + 2 H+ [periplasm]
   Genes: WP_006024465.1 or WP_006026681.1 or (WP_006024465.1 and WP_006024466.1)

29. Formate Dehydrogenase (menaquinone-8: 2 protons) (FDH3), EC 1.2.2.1
   Formate [cytosol] + 3 H+ [cytosol] + Menaquinone 8 [cytosol] => CO2 [cytosol] + Menaquinol 8 [cytosol] + 2 H+ [extracellular space]
   Genes: WP_006028673.1 and WP_082262298.1

30. Nitrate reductase (Menaquinol-8) (NO3R2)
   2 H+ [cytosol] + Menaquinol 8 [cytosol] + Nitrate [cytosol] => H2O [cytosol] + Menaquinone 8 [cytosol] + Nitrite [cytosol] + 2 H+ [extracellular space]
   Genes: WP_006027168.1 and WP_006027169.1 and WP_006027170.1 and WP_043282486.1

31. Formate Dehydrogenase (menaquinone-8) (periplasm) (FDH5pp)
   2 H+ [cytosol] + Menaquinone 8 [cytosol] + Formate [periplasm] => Menaquinol 8 [cytosol] + CO2 [periplasm] + H+ [periplasm]
   Genes: WP_006028673.1 or WP_082262298.1 or (WP_006028673.1 and WP_082262298.1)

32. Nitrate reductase (Menaquinol-8) (periplasm) (NO3R2pp)
   2 H+ [cytosol] + Menaquinol 8 [cytosol] + Nitrate [cytosol] => H2O [cytosol] + Menaquinone 8 [cytosol] + Nitrite [cytosol] + 2 H+ [periplasm]
   Genes: (WP_006027168.1 and WP_006027169.1 and WP_006027170.1) or (WP_006025931.1 and WP_006025932.1 and WP_006027167.1 and WP_006027168.1) or (WP_006025931.1 and WP_006025932.1 and WP_006027168.1 and WP_043282486.1) or (WP_006025931.1 and WP_006027168.1 and WP_006027169.1 and WP_043282486.1) or (WP_006025932.1 and WP_006027167.1 and WP_006027168.1 and WP_006027170.1) or (WP_006027168.1 and WP_006027169.1 and WP_006027170.1 and WP_043282486.1)

33. Formate Dehydrogenase (menaquinone-8) (periplasm) (FDH5pp_1), EC 1.2.2.1
   2 H+ [cytosol] + Menaquinone 8 [cytosol] + Formate [periplasm] => CO2 [cytosol] + Menaquinol 8 [cytosol] + H+ [periplasm]
   Genes: WP_006028673.1 or (WP_006028673.1 and WP_082262298.1)

34. Glycerol-3-phosphate dehydrogenase (menaquinone-8) (G3PD6)
   Glycerol 3-phosphate + Menaquinone 8 => Dihydroxyacetone phosphate + Menaquinol 8  (cytosol)
   Genes: WP_006027959.1

35. L-Lactate dehydrogenase (menaquinone) (L_LACD3), EC 1.1.2.3
   L-Lactate + Menaquinone 8 => Menaquinol 8 + Pyruvate  (cytosol)
   Genes: WP_006029710.1 or WP_009915486.1 or (WP_006025781.1 and WP_006028995.1 and WP_006028996.1) or (WP_006028995.1 and WP_006028996.1 and WP_043283217.1)

36. NADH dehydrogenase (menaquinone-8 & 0 protons) (NADH10)
   H+ + Menaquinone 8 + NADH => Menaquinol 8 + NAD+  (cytosol)
   Genes: WP_006026493.1 or WP_006027822.1 or (WP_006025107.1 and WP_006025114.1 and WP_006027183.1 and WP_009911792.1)

37. NADH dehydrogenase (menaquinone-8 & 3 protons) (periplasm) (NADH17pp), EC 1.6.5.3
   4 H+ [cytosol] + Menaquinone 8 [cytosol] + NADH [cytosol] => Menaquinol 8 [cytosol] + NAD+ [cytosol] + 3 H+ [periplasm]
   Genes: WP_009911792.1 or (WP_004185739.1 and WP_006025105.1 and WP_006025111.1 and WP_006025112.1 and WP_006025113.1 and WP_006025114.1 and WP_009911791.1 and WP_009911792.1)

38. NADPH Quinone Reductase (Menaquinone-8) (NADPHQR3)
   H+ + Menaquinone 8 + NADPH => Menaquinol 8 + NADP+  (cytosol)
   Genes: WP_006026493.1

39. Dimethyl sulfoxide reductase (Demethylmenaquinol 8) (periplasm) (DMSOR2pp)
   2-Demethylmenaquinol 8 [cytosol] + Dimethyl sulfoxide [periplasm] => 2-Demethylmenaquinone 8 [cytosol] + Dimethyl sulfide [periplasm] + H2O [periplasm]

40. Glycerol-3-phosphate dehydrogenase (demethylmenaquinone-8) (G3PD7), EC 1.1.99.5
   2-Demethylmenaquinone 8 + Glycerol 3-phosphate => 2-Demethylmenaquinol 8 + Dihydroxyacetone phosphate  (cytosol)
   Genes: WP_006027959.1

41. Trimethylamine N-oxide reductase (demethylmenaquinol 8) (periplasm) (TMAOR2pp)
   2-Demethylmenaquinol 8 [cytosol] + H+ [periplasm] + Trimethylamine N-oxide [periplasm] => 2-Demethylmenaquinone 8 [cytosol] + H2O [periplasm] + Trimethylamine [periplasm]

42. NADH dehydrogenase (demethylmenaquinone-8 & 0 protons) (NADH9)
   2-Demethylmenaquinone 8 + H+ + NADH => 2-Demethylmenaquinol 8 + NAD+  (cytosol)
   Genes: WP_006027822.1 or (WP_006025107.1 and WP_006025114.1 and WP_006027183.1 and WP_009911792.1)

Genes: WP_006028064.1, WP_006023932.1, WP_006023934.1, WP_006023935.1, WP_006023939.1, WP_041861550.1, WP_006023936.1, WP_009914023.1, WP_006027226.1, WP_006024427.1, WP_006024429.1, WP_006024431.1, WP_043281979.1, WP_006029369.1, WP_009913761.1, WP_009913762.1, WP_006024465.1, WP_006024466.1, WP_006026681.1, WP_006029065.1, WP_009914212.1, WP_006025862.1, WP_006028018.1, WP_006028020.1, WP_045554717.1, WP_006025861.1, WP_006026014.1, WP_006028673.1, WP_082262298.1, WP_006024619.1, WP_006027959.1, WP_009917189.1, WP_006029710.1, WP_009915486.1, WP_006025781.1, WP_006028995.1, WP_006028996.1, WP_043283217.1, WP_006026493.1, WP_006027822.1, WP_006025107.1, WP_006025114.1, WP_006027183.1, WP_009911792.1, WP_004185739.1, WP_006025105.1, WP_006025111.1, WP_006025112.1, WP_006025113.1, WP_009911791.1, WP_006025062.1, WP_009913554.1, WP_009913553.1, WP_006027168.1, WP_006027169.1, WP_006027170.1, WP_043282486.1, WP_006025931.1, WP_006025932.1, WP_006027167.1, WP_006027102.1, WP_043281987.1, WP_006027103.1, WP_006025099.1, WP_006028605.1, WP_006028608.1, WP_009915682.1, WP_006028606.1, WP_006024763.1, WP_006025597.1, WP_006028552.1, WP_006029660.1, WP_009917547.1, WP_006026981.1